AGORA2 Escherichia coli KO11: Transport, periplasmatic (part 3 of 6)
Organism: Escherichia coli KO11
1143 reactions.

- Cu2+ [extracellular space] <-> Cu2+ [periplasm]. Cu2+ diffusion extracellular to periplasm, no gene assigned.
- ATP [cytosol] + Cu2+ [periplasm] + H2O [cytosol] -> ADP [cytosol] + Cu2+ [cytosol] + H+ [cytosol] + phosphate [cytosol]. Copper transport via ABC system, periplasmatic, no gene assigned.
- ATP [cytosol] + Cu2+ [cytosol] + H2O [cytosol] -> ADP [cytosol] + Cu2+ [periplasm] + H+ [cytosol] + phosphate [cytosol]. Copper export via ATPase, periplasmatic, no gene assigned.
- cerivastatin-M1-glucuronide [extracellular space] <-> cerivastatin-M1-glucuronide [periplasm]. cerivastatin-M1-glucuronide diffusion extracellular to periplasm, no gene assigned.
- cerivastatin-M1-glucuronide [periplasm] + H+ [periplasm] -> cerivastatin-M1-glucuronide [cytosol] + H+ [cytosol]. Glucuronate transport in via proton symport cerivastatin-M1-glucuronide, periplasmatic, no gene assigned.
- cerivastatin-M23-glucuronide [extracellular space] <-> cerivastatin-M23-glucuronide [periplasm]. cerivastatin-M23-glucuronide diffusion extracellular to periplasm, no gene assigned.
- cerivastatin-M23-glucuronide [periplasm] + H+ [periplasm] -> cerivastatin-M23-glucuronide [cytosol] + H+ [cytosol]. Glucuronate transport in via proton symport cerivastatin-M23-glucuronide, periplasmatic, no gene assigned.
- Cyanate [extracellular space] <-> Cyanate [periplasm]. Cyanate diffusion extracellular to periplasm, no gene assigned.
- Cyanate [periplasm] + H+ [periplasm] -> Cyanate [cytosol] + H+ [cytosol]. Cyanate transport via proton symport, periplasmatic, no gene assigned.
- Cytidine [extracellular space] <-> Cytidine [periplasm]. Cytidine diffusion extracellular to periplasm, no gene assigned.
- Cytidine [periplasm] + H+ [periplasm] -> Cytidine [cytosol] + H+ [cytosol]. cytidine transport in via proton symport, periplasmatic, no gene assigned.
- Cytidine [periplasm] + Sodium [periplasm] -> Cytidine [cytosol] + Sodium [cytosol]. Cytidine Transport in via Sodium Symport, periplasmatic, no gene assigned.
- Clonazepam [extracellular space] <-> Clonazepam [periplasm]. Clonazepam diffusion extracellular to periplasm, no gene assigned.
- Deaminated Amiodarone Glucuronide (M14) [extracellular space] <-> Deaminated Amiodarone Glucuronide (M14) [periplasm]. Deaminated Amiodarone Glucuronide (M14) diffusion extracellular to periplasm, no gene assigned.
- Deaminated Amiodarone Glucuronide (M14) [periplasm] + H+ [periplasm] -> Deaminated Amiodarone Glucuronide (M14) [cytosol] + H+ [cytosol]. Glucuronate transport in via proton symport Deaminated Amiodarone Glucuronide (M14), periplasmatic, no gene assigned.
- Deaminated Amiodarone (M5) [cytosol] -> Deaminated Amiodarone (M5) [periplasm]. beta-glucuronidase reaction product export Deaminated Amiodarone (M5), periplasmatic, no gene assigned.
- Deaminated Amiodarone (M5) [extracellular space] <-> Deaminated Amiodarone (M5) [periplasm]. Deaminated Amiodarone (M5) diffusion extracellular to periplasm, no gene assigned.
- 2-deoxyadenosine [extracellular space] <-> 2-deoxyadenosine [periplasm]. 2-deoxyadenosine diffusion extracellular to periplasm, no gene assigned.
- 2-deoxyadenosine [periplasm] + H+ [periplasm] <-> 2-deoxyadenosine [cytosol] + H+ [cytosol]. deoxyadenosine transport in via proton symport reversible, periplasmatic, no gene assigned.
- Diclofenac Acyl Glucuronide [extracellular space] <-> Diclofenac Acyl Glucuronide [periplasm]. Diclofenac Acyl Glucuronide diffusion extracellular to periplasm, no gene assigned.
- Diclofenac Acyl Glucuronide [periplasm] + H+ [periplasm] -> Diclofenac Acyl Glucuronide [cytosol] + H+ [cytosol]. Glucuronate transport in via proton symport Diclofenac Acyl Glucuronide, periplasmatic, no gene assigned.
- Diclofenac [cytosol] -> Diclofenac [periplasm]. beta-glucuronidase reaction product export Diclofenac, periplasmatic, no gene assigned.
- Diclofenac [extracellular space] <-> Diclofenac [periplasm]. Diclofenac diffusion extracellular to periplasm, no gene assigned.
- Deoxycytidine [extracellular space] <-> Deoxycytidine [periplasm]. Deoxycytidine diffusion extracellular to periplasm, no gene assigned.
- Deoxycytidine [periplasm] + H+ [periplasm] <-> Deoxycytidine [cytosol] + H+ [cytosol]. deoxycytidine transport in via proton symport reversible, periplasmatic, no gene assigned.
- Di-N-Desethylamiodarone Glucuronide Conjugate (DDEA_Glc) [extracellular space] <-> Di-N-Desethylamiodarone Glucuronide Conjugate (DDEA_Glc) [periplasm]. Di-N-Desethylamiodarone Glucuronide Conjugate (DDEA_Glc)  diffusion extracellular to periplasm, no gene assigned.
- Di-N-Desethylamiodarone Glucuronide Conjugate (DDEA_Glc) [periplasm] + H+ [periplasm] -> Di-N-Desethylamiodarone Glucuronide Conjugate (DDEA_Glc) [cytosol] + H+ [cytosol]. Glucuronate transport in via proton symport Di-N-Desethylamiodarone Glucuronide Conjugate (DDEA_Glc), periplasmatic, no gene assigned.
- Di-N-Desethylamiodarone (DDEA) [cytosol] -> Di-N-Desethylamiodarone (DDEA) [periplasm]. beta-glucuronidase reaction product export Di-N-Desethylamiodarone (DDEA), periplasmatic, no gene assigned.
- Di-N-Desethylamiodarone (DDEA) [extracellular space] <-> Di-N-Desethylamiodarone (DDEA) [periplasm]. Di-N-Desethylamiodarone (DDEA)  diffusion extracellular to periplasm, no gene assigned.
- Desmethylastemozole Glucuronide [extracellular space] <-> Desmethylastemozole Glucuronide [periplasm]. Desmethylastemozole Glucuronide diffusion extracellular to periplasm, no gene assigned.
- Desmethylastemozole Glucuronide [periplasm] + H+ [periplasm] -> Desmethylastemozole Glucuronide [cytosol] + H+ [cytosol]. Glucuronate transport in via proton symport Desmethylastemozole Glucuronide, periplasmatic, no gene assigned.
- Desmethylastemizole [cytosol] -> Desmethylastemizole [periplasm]. beta-glucuronidase reaction product export Desmethylastemizole, periplasmatic, no gene assigned.
- Desmethylastemizole [extracellular space] <-> Desmethylastemizole [periplasm]. Desmethylastemizole diffusion extracellular to periplasm, no gene assigned.
- Gemcitabine [extracellular space] <-> Gemcitabine [periplasm]. Gemcitabine diffusion extracellular to periplasm, no gene assigned.
- Gemcitabine + H2O + H+ -> 2,2-Difluorodeoxyuridine + Ammonium in the periplasm. Cytidine Deaminase (Gemcitabine), periplasmatic, no gene assigned.
- 2,2-Difluorodeoxyuridine [extracellular space] <-> 2,2-Difluorodeoxyuridine [periplasm]. 2,2-Difluorodeoxyuridine diffusion extracellular to periplasm, no gene assigned.
- Deoxyguanosine [extracellular space] <-> Deoxyguanosine [periplasm]. Deoxyguanosine diffusion extracellular to periplasm, no gene assigned.
- Deoxyguanosine [periplasm] + H+ [periplasm] -> Deoxyguanosine [cytosol] + H+ [cytosol]. deoxyguanosine transport in via proton symport, periplasmatic, no gene assigned.
- 5,6-Dihydro-5-fluorouracil [extracellular space] <-> 5,6-Dihydro-5-fluorouracil [periplasm]. 5,6-Dihydro-5-fluorouracil diffusion extracellular to periplasm, no gene assigned.
- 5,6-Dihydro-5-fluorouracil [periplasm] <-> 5,6-Dihydro-5-fluorouracil [cytosol]. 5,6-Dihydro 5-Fluoro Uracil Transport via Faciliated Diffusion, periplasmatic, no gene assigned.
- 2,3-dihydroxicinnamic acid [extracellular space] <-> 2,3-dihydroxicinnamic acid [periplasm]. 2,3-dihydroxicinnamic acid diffusion extracellular to periplasm, no gene assigned.
- 2,3-dihydroxicinnamic acid [periplasm] + H+ [periplasm] <-> 2,3-dihydroxicinnamic acid [cytosol] + H+ [cytosol]. 2,3-dihydroxicinnamic acid transport in via proton symport reversible, periplasmatic, no gene assigned.
- 3-(2,3-Dihydroxyphenyl)propanoate [extracellular space] <-> 3-(2,3-Dihydroxyphenyl)propanoate [periplasm]. 3-(2,3-Dihydroxyphenyl)propanoate diffusion extracellular to periplasm, no gene assigned.
- 3-(2,3-Dihydroxyphenyl)propanoate [periplasm] + H+ [periplasm] <-> 3-(2,3-Dihydroxyphenyl)propanoate [cytosol] + H+ [cytosol]. 3-(2,3-Dihydroxyphenyl)propanoate transport in via proton symport reversible, periplasmatic, no gene assigned.
- Digoxin 16-Glucuronide [extracellular space] <-> Digoxin 16-Glucuronide [periplasm]. Digoxin 16-Glucuronide diffusion extracellular to periplasm, no gene assigned.
- Digoxin 16-Glucuronide [periplasm] + H+ [periplasm] -> Digoxin 16-Glucuronide [cytosol] + H+ [cytosol]. Glucuronate transport in via proton symport Digoxin 16-Glucuronide, periplasmatic, no gene assigned.
- Digoxin [cytosol] -> Digoxin [periplasm]. beta-glucuronidase reaction product export Digoxin, periplasmatic, no gene assigned.
- Digoxin [extracellular space] <-> Digoxin [periplasm]. Digoxin diffusion extracellular to periplasm, no gene assigned.
- Deoxyinosine [extracellular space] <-> Deoxyinosine [periplasm]. Deoxyinosine diffusion extracellular to periplasm, no gene assigned.
- Deoxyinosine [periplasm] + H+ [periplasm] -> Deoxyinosine [cytosol] + H+ [cytosol]. deoxyinosine transport in via proton symport, periplasmatic, no gene assigned.
- Deleobuvir Glucuronide [extracellular space] <-> Deleobuvir Glucuronide [periplasm]. Deleobuvir Glucuronide diffusion extracellular to periplasm, no gene assigned.
- Deleobuvir Glucuronide [periplasm] + H+ [periplasm] -> Deleobuvir Glucuronide [cytosol] + H+ [cytosol]. Glucuronate transport in via proton symport Deleobuvir Glucuronide, periplasmatic, no gene assigned.
- Deleobuvir [cytosol] -> Deleobuvir [periplasm]. beta-glucuronidase reaction product export Deleobuvir, periplasmatic, no gene assigned.
- Deleobuvir [extracellular space] <-> Deleobuvir [periplasm]. Deleobuvir diffusion extracellular to periplasm, no gene assigned.
- Dimethylamine [extracellular space] <-> Dimethylamine [periplasm]. Dimethylamine diffusion extracellular to periplasm, no gene assigned.
- Dimethylamine [periplasm] + H+ [periplasm] <-> Dimethylamine [cytosol] + H+ [cytosol]. Dimethylamine transport via proton symport, reversible, periplasmatic, no gene assigned.
- Dimethyl sulfoxide [extracellular space] <-> Dimethyl sulfoxide [periplasm]. Dimethyl sulfoxide diffusion extracellular to periplasm, no gene assigned.
- Dimethyl sulfide [extracellular space] <-> Dimethyl sulfide [periplasm]. Dimethyl sulfide diffusion extracellular to periplasm, no gene assigned.
- 5-O-Desmethyl Donepezil [cytosol] -> 5-O-Desmethyl Donepezil [periplasm]. beta-glucuronidase reaction product export 5-O-Desmethyl Donepezil, periplasmatic, no gene assigned.
- 5-O-Desmethyl Donepezil [extracellular space] <-> 5-O-Desmethyl Donepezil [periplasm]. 5-O-Desmethyl Donepezil diffusion extracellular to periplasm, no gene assigned.
- 6-O-Desmethyldonepezil [cytosol] -> 6-O-Desmethyldonepezil [periplasm]. beta-glucuronidase reaction product export 6-O-Desmethyldonepezil, periplasmatic, no gene assigned.
- 6-O-Desmethyldonepezil [extracellular space] <-> 6-O-Desmethyldonepezil [periplasm]. 6-O-Desmethyldonepezil diffusion extracellular to periplasm, no gene assigned.
- Donepezil Metabolite M11 [extracellular space] <-> Donepezil Metabolite M11 [periplasm]. Donepezil Metabolite M11 diffusion extracellular to periplasm, no gene assigned.
- Donepezil Metabolite M11 [periplasm] + H+ [periplasm] -> Donepezil Metabolite M11 [cytosol] + H+ [cytosol]. Glucuronate transport in via proton symport Donepezil Metabolite M11, periplasmatic, no gene assigned.
- Donepezil Metabolite M12 [extracellular space] <-> Donepezil Metabolite M12 [periplasm]. Donepezil Metabolite M12 diffusion extracellular to periplasm, no gene assigned.
- Donepezil Metabolite M12 [periplasm] + H+ [periplasm] -> Donepezil Metabolite M12 [cytosol] + H+ [cytosol]. Glucuronate transport in via proton symport Donepezil Metabolite M12, periplasmatic, no gene assigned.
- Donepezil Metabolite M13 [extracellular space] <-> Donepezil Metabolite M13 [periplasm]. Donepezil Metabolite M13 diffusion extracellular to periplasm, no gene assigned.
- Donepezil Metabolite M13 [periplasm] + H+ [periplasm] -> Donepezil Metabolite M13 [cytosol] + H+ [cytosol]. Glucuronate transport in via proton symport Donepezil Metabolite M13, periplasmatic, no gene assigned.
- Donepezil Metabolite M14 [extracellular space] <-> Donepezil Metabolite M14 [periplasm]. Donepezil Metabolite M14 diffusion extracellular to periplasm, no gene assigned.
- Donepezil Metabolite M14 [periplasm] + H+ [periplasm] -> Donepezil Metabolite M14 [cytosol] + H+ [cytosol]. Glucuronate transport in via proton symport Donepezil Metabolite M14, periplasmatic, no gene assigned.
- Donepezil Metabolite M9 [cytosol] -> Donepezil Metabolite M9 [periplasm]. beta-glucuronidase reaction product export Donepezil Metabolite M9, periplasmatic, no gene assigned.
- Donepezil Metabolite M9 [extracellular space] <-> Donepezil Metabolite M9 [periplasm]. Donepezil Metabolite M9 diffusion extracellular to periplasm, no gene assigned.
- Etravarine Dihydroxylated Glucuronide [extracellular space] <-> Etravarine Dihydroxylated Glucuronide [periplasm]. Etravarine Dihydroxylated Glucuronide diffusion extracellular to periplasm, no gene assigned.
- Etravarine Dihydroxylated Glucuronide [periplasm] + H+ [periplasm] -> Etravarine Dihydroxylated Glucuronide [cytosol] + H+ [cytosol]. Glucuronate transport in via proton symport Etravarine Dihydroxylated Glucuronide, periplasmatic, no gene assigned.
- Etravarine Dihydroxylated (M4, M5, M6) [cytosol] -> Etravarine Dihydroxylated (M4, M5, M6) [periplasm]. beta-glucuronidase reaction product export Etravarine Dihydroxylated (M4  M5  M6), periplasmatic, no gene assigned.
- Etravarine Dihydroxylated (M4, M5, M6) [extracellular space] <-> Etravarine Dihydroxylated (M4, M5, M6) [periplasm]. Etravarine Dihydroxylated (M4, M5, M6) diffusion extracellular to periplasm, no gene assigned.
- Dihydroxyvoriconazole Glucuronide [extracellular space] <-> Dihydroxyvoriconazole Glucuronide [periplasm]. Dihydroxyvoriconazole Glucuronide diffusion extracellular to periplasm, no gene assigned.
- Dihydroxyvoriconazole Glucuronide [periplasm] + H+ [periplasm] -> Dihydroxyvoriconazole Glucuronide [cytosol] + H+ [cytosol]. Glucuronate transport in via proton symport Dihydroxyvoriconazole Glucuronide, periplasmatic, no gene assigned.
- Dihydroxyvoriconazole [cytosol] -> Dihydroxyvoriconazole [periplasm]. beta-glucuronidase reaction product export Dihydroxyvoriconazole, periplasmatic, no gene assigned.
- Dihydroxyvoriconazole [extracellular space] <-> Dihydroxyvoriconazole [periplasm]. Dihydroxyvoriconazole diffusion extracellular to periplasm, no gene assigned.
- 2-deoxy-D-ribose [extracellular space] <-> 2-deoxy-D-ribose [periplasm]. 2-deoxy-D-ribose diffusion extracellular to periplasm, no gene assigned.
- ATP [cytosol] + 2-deoxy-D-ribose [periplasm] + H2O [cytosol] -> ADP [cytosol] + 2-deoxy-D-ribose [cytosol] + H+ [cytosol] + phosphate [cytosol]. Deoxyribose transport via ABC system, periplasmatic, no gene assigned.
- Deoxyuridine [extracellular space] <-> Deoxyuridine [periplasm]. Deoxyuridine diffusion extracellular to periplasm, no gene assigned.
- Deoxyuridine [periplasm] + H+ [periplasm] -> Deoxyuridine [cytosol] + H+ [cytosol]. deoxyuridine transport in via proton symport, periplasmatic, no gene assigned.
- Dextrorphan O-Glucuronide [extracellular space] <-> Dextrorphan O-Glucuronide [periplasm]. Dextrorphan O-Glucuronide diffusion extracellular to periplasm, no gene assigned.
- Dextrorphan O-Glucuronide [periplasm] + H+ [periplasm] -> Dextrorphan O-Glucuronide [cytosol] + H+ [cytosol]. Glucuronate transport in via proton symport Dextrorphan O-Glucuronide, periplasmatic, no gene assigned.
- Dextrorphan [cytosol] -> Dextrorphan [periplasm]. beta-glucuronidase reaction product export Dextrorphan, periplasmatic, no gene assigned.
- Dextrorphan [extracellular space] <-> Dextrorphan [periplasm]. Dextrorphan diffusion extracellular to periplasm, no gene assigned.
- Efavirenz Glucuronide [extracellular space] <-> Efavirenz Glucuronide [periplasm]. Efavirenz Glucuronide diffusion extracellular to periplasm, no gene assigned.
- Efavirenz Glucuronide [periplasm] + H+ [periplasm] -> Efavirenz Glucuronide [cytosol] + H+ [cytosol]. Glucuronate transport in via proton symport Efavirenz Glucuronide, periplasmatic, no gene assigned.
- Efavirenz [cytosol] -> Efavirenz [periplasm]. beta-glucuronidase reaction product export Efavirenz, periplasmatic, no gene assigned.
- Efavirenz [extracellular space] <-> Efavirenz [periplasm]. Efavirenz diffusion extracellular to periplasm, no gene assigned.
- Eltrombopag Glucuronide (M2) [extracellular space] <-> Eltrombopag Glucuronide (M2) [periplasm]. Eltrombopag Glucuronide (M2) diffusion extracellular to periplasm, no gene assigned.
- Eltrombopag Glucuronide (M2) [periplasm] + H+ [periplasm] -> Eltrombopag Glucuronide (M2) [cytosol] + H+ [cytosol]. Glucuronate transport in via proton symport Eltrombopag Glucuronide (M2), periplasmatic, no gene assigned.
- Eltrombopag M3 (Glucuronide Conjugate) [extracellular space] <-> Eltrombopag M3 (Glucuronide Conjugate) [periplasm]. Eltrombopag M3 (Glucuronide Conjugate) diffusion extracellular to periplasm, no gene assigned.
- Eltrombopag M3 (Glucuronide Conjugate) [periplasm] + H+ [periplasm] -> Eltrombopag M3 (Glucuronide Conjugate) [cytosol] + H+ [cytosol]. Glucuronate transport in via proton symport Eltrombopag M3 (Glucuronide Conjugate), periplasmatic, no gene assigned.
- Eltrombopag M4 (Glucuronide Conjugate) [extracellular space] <-> Eltrombopag M4 (Glucuronide Conjugate) [periplasm]. Eltrombopag M4 (Glucuronide Conjugate) diffusion extracellular to periplasm, no gene assigned.
- Eltrombopag M4 (Glucuronide Conjugate) [periplasm] + H+ [periplasm] -> Eltrombopag M4 (Glucuronide Conjugate) [cytosol] + H+ [cytosol]. Glucuronate transport in via proton symport Eltrombopag M4 (Glucuronide Conjugate), periplasmatic, no gene assigned.
- Eltrombopag [cytosol] -> Eltrombopag [periplasm]. beta-glucuronidase reaction product export Eltrombopag, periplasmatic, no gene assigned.
- Eltrombopag [extracellular space] <-> Eltrombopag [periplasm]. Eltrombopag diffusion extracellular to periplasm, no gene assigned.
- 17beta-estradiol 3-glucosiduronic acid [extracellular space] <-> 17beta-estradiol 3-glucosiduronic acid [periplasm]. 17beta-estradiol 3-glucosiduronic acid diffusion extracellular to periplasm, no gene assigned.
- 17beta-estradiol 3-glucosiduronic acid [periplasm] + H+ [periplasm] -> 17beta-estradiol 3-glucosiduronic acid [cytosol] + H+ [cytosol]. Glucuronate transport in via proton symport estradiol-17-glucuronide, periplasmatic, no gene assigned.
- Estradiol c [cytosol] -> Estradiol c [periplasm]. beta-glucuronidase reaction product export estradiol, periplasmatic, no gene assigned.
- Estradiol c [extracellular space] <-> Estradiol c [periplasm]. estradiol diffusion extracellular to periplasm, no gene assigned.
- 16-Glucuronide-estriol [extracellular space] <-> 16-Glucuronide-estriol [periplasm]. 16-Glucuronide-estriol diffusion extracellular to periplasm, no gene assigned.
- 16-Glucuronide-estriol [periplasm] + H+ [periplasm] -> 16-Glucuronide-estriol [cytosol] + H+ [cytosol]. Glucuronate transport in via proton symport estriol-16-glucuronide, periplasmatic, no gene assigned.
- Estriol c [cytosol] -> Estriol c [periplasm]. beta-glucuronidase reaction product export estriol, periplasmatic, no gene assigned.
- Estriol c [extracellular space] <-> Estriol c [periplasm]. estriol diffusion extracellular to periplasm, no gene assigned.
- estrone 3-glucosiduronic acid [extracellular space] <-> estrone 3-glucosiduronic acid [periplasm]. estrone 3-glucosiduronic acid diffusion extracellular to periplasm, no gene assigned.
- estrone 3-glucosiduronic acid [periplasm] + H+ [periplasm] -> estrone 3-glucosiduronic acid [cytosol] + H+ [cytosol]. Glucuronate transport in via proton symport Estrone-3-glucuronide, periplasmatic, no gene assigned.
- Estrone cytosol [extracellular space] <-> Estrone cytosol [periplasm]. estrone diffusion extracellular to periplasm, no gene assigned.
- Estrone cytosol [cytosol] -> Estrone cytosol [periplasm]. beta-glucuronidase reaction product export estrone, periplasmatic, no gene assigned.
- Ethanolamine [extracellular space] <-> Ethanolamine [periplasm]. etha[c] diffusion extracellular to periplasm, no gene assigned.
- Ethanolamine [periplasm] + H+ [periplasm] -> Ethanolamine [cytosol] + H+ [cytosol]. Ethanolamine transport in via proton symport, periplasmatic, no gene assigned.
- ethanesulfonate [extracellular space] <-> ethanesulfonate [periplasm]. ethanesulfonate diffusion extracellular to periplasm, no gene assigned.
- ATP [cytosol] + ethanesulfonate [periplasm] + H2O [cytosol] -> ADP [cytosol] + ethanesulfonate [cytosol] + H+ [cytosol] + phosphate [cytosol]. ethanesulfonate transport via ABC system, periplasmatic, no gene assigned.
- Ethanol [extracellular space] <-> Ethanol [periplasm]. ethanol diffusion extracellular to periplasm, no gene assigned.
- Ethanol [periplasm] + H+ [periplasm] <-> Ethanol [cytosol] + H+ [cytosol]. ethanol reversible transport via proton symport, periplasmatic, no gene assigned.
- Ezetimibe Glucuronide [extracellular space] <-> Ezetimibe Glucuronide [periplasm]. Ezetimibe Glucuronide diffusion extracellular to periplasm, no gene assigned.
- Ezetimibe Glucuronide [periplasm] + H+ [periplasm] -> Ezetimibe Glucuronide [cytosol] + H+ [cytosol]. Glucuronate transport in via proton symport Ezetimibe Glucuronide, periplasmatic, no gene assigned.
- Ezetimibe [cytosol] -> Ezetimibe [periplasm]. beta-glucuronidase reaction product export Ezetimibe, periplasmatic, no gene assigned.
- Ezetimibe [extracellular space] <-> Ezetimibe [periplasm]. Ezetimibe diffusion extracellular to periplasm, no gene assigned.
- formaldehyde [extracellular space] <-> formaldehyde [periplasm]. formaldehyde diffusion extracellular to periplasm, no gene assigned.
- formaldehyde [periplasm] <-> formaldehyde [cytosol]. Free Diffusion, periplasmatic, no gene assigned.
- 5-Fluorocytosine [extracellular space] <-> 5-Fluorocytosine [periplasm]. 5-Fluorocytosine diffusion extracellular to periplasm, no gene assigned.
- 5-Fluorocytosine [periplasm] <-> 5-Fluorocytosine [cytosol]. 5-fluorocytosine transport via Faciliated Diffusion, periplasmatic, no gene assigned.
- Fe2+ [extracellular space] <-> Fe2+ [periplasm]. Fe2+ diffusion extracellular to periplasm, no gene assigned.
- ATP [cytosol] + Fe2+ [periplasm] + H2O [cytosol] -> ADP [cytosol] + Fe2+ [cytosol] + H+ [cytosol] + phosphate [cytosol]. iron (II) transport via ABC system, periplasmatic, no gene assigned.
- Fe3+ [extracellular space] <-> Fe3+ [periplasm]. Fe3+ diffusion extracellular to periplasm, no gene assigned.
- ATP [cytosol] + Fe3+ [periplasm] + H2O [cytosol] -> ADP [cytosol] + Fe3+ [cytosol] + H+ [cytosol] + phosphate [cytosol]. iron (III) transport via ABC system, periplasmatic (EC 3.6.3.30), no gene assigned.
- Fe3+ [periplasm] -> Fe3+ [cytosol]. iron III transport, periplasmatic, no gene assigned.
- Ferrichrome [extracellular space] <-> Ferrichrome [periplasm]. Ferrichrome diffusion extracellular to periplasm, no gene assigned.
- ATP [cytosol] + Ferrichrome [periplasm] + H2O [cytosol] -> ADP [cytosol] + Ferrichrome [cytosol] + H+ [cytosol] + phosphate [cytosol]. Ferrichrome transport via ABC module, periplasmatic (EC 3.6.3.34), no gene assigned.
- Folate [cytosol] -> Folate [periplasm]. Folate secretion, periplasmatic, no gene assigned.
- Folate [extracellular space] <-> Folate [periplasm]. Folate diffusion extracellular to periplasm, no gene assigned.
- Formate [extracellular space] <-> Formate [periplasm]. Formate diffusion extracellular to periplasm, no gene assigned.
- Formate [periplasm] + H+ [periplasm] <-> Formate [cytosol] + H+ [cytosol]. formate transport in via proton symport, periplasmatic, no gene assigned.
- D-Fructuronate [extracellular space] <-> D-Fructuronate [periplasm]. D-Fructuronate diffusion extracellular to periplasm, no gene assigned.
- D-Fructuronate [periplasm] + H+ [periplasm] <-> D-Fructuronate [cytosol] + H+ [cytosol]. D-fructuronate transport via proton symport, reversible, periplasmatic, no gene assigned.
- D-Fructose [extracellular space] <-> D-Fructose [periplasm]. D-Fructose diffusion extracellular to periplasm, no gene assigned.
- D-Fructose [periplasm] + Phosphoenolpyruvate [cytosol] -> D-Fructose 1-phosphate [cytosol] + Pyruvate [cytosol]. D-fructose transport via PEP:Pyr PTS, periplasmatic, no gene assigned.
- L-Fucose 1-phosphate [extracellular space] <-> L-Fucose 1-phosphate [periplasm]. L-Fucose 1-phosphate diffusion extracellular to periplasm, no gene assigned.
- L-Fucose 1-phosphate [periplasm] + 2 phosphate [cytosol] <-> L-Fucose 1-phosphate [cytosol] + 2 phosphate [periplasm]. Fucose 1-phosphate transport via phosphate antiport, periplasmatic, no gene assigned.
- Fumarate [extracellular space] <-> Fumarate [periplasm]. Fumarate diffusion extracellular to periplasm, no gene assigned.
- Fumarate [periplasm] + 2 H+ [periplasm] -> Fumarate [cytosol] + 2 H+ [cytosol]. Fumarate transport via proton symport (2 H), periplasmatic, no gene assigned.
- Fumarate [cytosol] <-> Fumarate [periplasm]. Fumarate transport via diffusion, periplasmatic, no gene assigned.
- Fumarate [periplasm] + H+ [periplasm] -> Fumarate [cytosol] + H+ [cytosol]. fumarate irreversible transport via symport, periplasmatic, no gene assigned.
- fluvstatin-glucuronide [extracellular space] <-> fluvstatin-glucuronide [periplasm]. fluvstatin-glucuronide diffusion extracellular to periplasm, no gene assigned.
- fluvstatin-glucuronide [periplasm] + H+ [periplasm] -> fluvstatin-glucuronide [cytosol] + H+ [cytosol]. Glucuronate transport in via proton symport fluvstatin-glucuronide, periplasmatic, no gene assigned.
- des-isopropyl-dihydro-fluvastatin-tetranor-glucuronide [extracellular space] <-> des-isopropyl-dihydro-fluvastatin-tetranor-glucuronide [periplasm]. des-isopropyl-dihydro-fluvastatin-tetranor-glucuronide diffusion extracellular to periplasm, no gene assigned.
- des-isopropyl-dihydro-fluvastatin-tetranor-glucuronide [periplasm] + H+ [periplasm] -> des-isopropyl-dihydro-fluvastatin-tetranor-glucuronide [cytosol] + H+ [cytosol]. Glucuronate transport in via proton symport des-isopropyl-dihydro-fluvastatin-tetranor-glucuronide, periplasmatic, no gene assigned.
- des-isopropyl-dihydro-fluvastatin-tetranor [cytosol] -> des-isopropyl-dihydro-fluvastatin-tetranor [periplasm]. beta-glucuronidase reaction product export des-isopropyl-dihydro-fluvastatin-tetranor, periplasmatic, no gene assigned.
- des-isopropyl-dihydro-fluvastatin-tetranor [extracellular space] <-> des-isopropyl-dihydro-fluvastatin-tetranor [periplasm]. des-isopropyl-dihydro-fluvastatin-tetranor diffusion extracellular to periplasm, no gene assigned.
- fluvastatin [cytosol] -> fluvastatin [periplasm]. beta-glucuronidase reaction product export fluvastatin, periplasmatic, no gene assigned.
- fluvastatin [extracellular space] <-> fluvastatin [periplasm]. fluvastatin diffusion extracellular to periplasm, no gene assigned.
- D-Glucose 6-phosphate [extracellular space] <-> D-Glucose 6-phosphate [periplasm]. D-Glucose 6-phosphate diffusion extracellular to periplasm, no gene assigned.
- D-Glucose 6-phosphate [periplasm] + 2 phosphate [cytosol] -> D-Glucose 6-phosphate [cytosol] + 2 phosphate [periplasm]. Glucose-6-phosphate transport via phosphate antiport, periplasmatic, no gene assigned.
- D-Galactonate [extracellular space] <-> D-Galactonate [periplasm]. D-Galactonate diffusion extracellular to periplasm, no gene assigned.
- D-Galactonate [periplasm] + H+ [periplasm] <-> D-Galactonate [cytosol] + H+ [cytosol]. D-galactonate transport via proton symport, reversible, periplasmatic, no gene assigned.
- D-Galactarate [extracellular space] <-> D-Galactarate [periplasm]. D-Galactarate diffusion extracellular to periplasm, no gene assigned.
- D-Galactarate [periplasm] + H+ [periplasm] <-> D-Galactarate [cytosol] + H+ [cytosol]. galactarate transport in via proton symport, periplasmatic, no gene assigned.
- galactitol [extracellular space] <-> galactitol [periplasm]. galactitol diffusion extracellular to periplasm, no gene assigned.
- galactitol [periplasm] + Phosphoenolpyruvate [cytosol] -> Galactitol 1-phosphate [cytosol] + Pyruvate [cytosol]. Galactitol transport via PEP:Pyr PTS, periplasmatic, no gene assigned.
- D-Galacturonate [cytosol] + H+ [cytosol] <-> D-Galacturonate [periplasm] + H+ [periplasm]. galacturonate transport in via proton symport, periplasmatic, no gene assigned.
- D-Galacturonate [extracellular space] <-> D-Galacturonate [periplasm]. D-Galacturonate diffusion extracellular to periplasm, no gene assigned.
- D-Galactose [extracellular space] <-> D-Galactose [periplasm]. D-Galactose diffusion extracellular to periplasm, no gene assigned.
- ATP [cytosol] + D-Galactose [periplasm] + H2O [cytosol] -> ADP [cytosol] + D-Galactose [cytosol] + H+ [cytosol] + phosphate [cytosol]. D-galactose transport via ABC system, periplasmatic (EC 3.6.3.17), no gene assigned.
- D-Galactose [periplasm] <-> D-Galactose [cytosol]. Galactose Transport (Uniport), periplasmatic, no gene assigned.
- D-Galactose [periplasm] + 2 H+ [periplasm] -> D-Galactose [cytosol] + 2 H+ [cytosol]. D-Galactose Transport via Proton Symport, periplasmatic, no gene assigned.
- D-Glucosamine [extracellular space] <-> D-Glucosamine [periplasm]. D-Glucosamine diffusion extracellular to periplasm, no gene assigned.
- D-Glucosamine [periplasm] + Phosphoenolpyruvate [cytosol] -> D-Glucosamine 6-phosphate [cytosol] + Pyruvate [cytosol]. D-glucosamine transport via PEP:Pyr PTS, periplasmatic, no gene assigned.
- gamma-butyrobetaine [cytosol] -> gamma-butyrobetaine [periplasm]. gamma-butyrobetaine transport, periplasmatic, no gene assigned.
- glucuronide-conjugate of 3-methoxy-acetaminophen [extracellular space] <-> glucuronide-conjugate of 3-methoxy-acetaminophen [periplasm]. glucuronide-conjugate of 3-methoxy-acetaminophen diffusion extracellular to periplasm, no gene assigned.
- glucuronide-conjugate of 3-methoxy-acetaminophen [periplasm] + H+ [periplasm] -> glucuronide-conjugate of 3-methoxy-acetaminophen [cytosol] + H+ [cytosol]. Glucuronate transport in via proton symport glucuronide-conjugate of 3-methoxy-acetaminophen, periplasmatic, no gene assigned.
- D-gluconate [extracellular space] <-> D-gluconate [periplasm]. D-gluconate diffusion extracellular to periplasm, no gene assigned.
- D-gluconate [periplasm] + H+ [periplasm] <-> D-gluconate [cytosol] + H+ [cytosol]. D-gluconate transport via proton symport, reversible, periplasmatic, no gene assigned.
- D-glucarate(2-) [extracellular space] <-> D-glucarate(2-) [periplasm]. D-glucarate(2-) diffusion extracellular to periplasm, no gene assigned.
- D-glucarate(2-) [periplasm] + H+ [periplasm] <-> D-glucarate(2-) [cytosol] + H+ [cytosol]. glucarate transport in via proton symport, periplasmatic, no gene assigned.
- D-glucuronate [extracellular space] <-> D-glucuronate [periplasm]. D-glucuronate diffusion extracellular to periplasm, no gene assigned.
- D-glucuronate [periplasm] + H+ [periplasm] <-> D-glucuronate [cytosol] + H+ [cytosol]. glucuronate transport in via proton symport, periplasmatic, no gene assigned.
- D-glucose [extracellular space] <-> D-glucose [periplasm]. D-glucose diffusion extracellular to periplasm, no gene assigned.
- ATP [cytosol] + D-glucose [periplasm] + H2O [cytosol] -> ADP [cytosol] + D-glucose [cytosol] + H+ [cytosol] + phosphate [cytosol]. D-glucose transport via ABC system, periplasmatic (EC 3.6.3.17), no gene assigned.
- D-glucose [periplasm] + Phosphoenolpyruvate [cytosol] -> D-Glucose 6-phosphate [cytosol] + Pyruvate [cytosol]. D-glucose transport via PEP:Pyr PTS, periplasmatic, no gene assigned.
- L-glutamine [extracellular space] <-> L-glutamine [periplasm]. L-glutamine diffusion extracellular to periplasm, no gene assigned.
- ATP [cytosol] + L-glutamine [periplasm] + H2O [cytosol] -> ADP [cytosol] + L-glutamine [cytosol] + H+ [cytosol] + phosphate [cytosol]. L-glutamine transport via ABC system, periplasmatic (EC 3.6.3.21), no gene assigned.
- L-glutamine [periplasm] + H+ [periplasm] <-> L-glutamine [cytosol] + H+ [cytosol]. L-glutamine reversible transport via proton symport, periplasmatic, no gene assigned.
- Galantamine Glucuronide [extracellular space] <-> Galantamine Glucuronide [periplasm]. Galantamine Glucuronide diffusion extracellular to periplasm, no gene assigned.
- Galantamine Glucuronide [periplasm] + H+ [periplasm] -> Galantamine Glucuronide [cytosol] + H+ [cytosol]. Glucuronate transport in via proton symport Galantamine Glucuronide, periplasmatic, no gene assigned.
- Galantamine [cytosol] -> Galantamine [periplasm]. beta-glucuronidase reaction product export Galantamine, periplasmatic, no gene assigned.
- Galantamine [extracellular space] <-> Galantamine [periplasm]. Galantamine diffusion extracellular to periplasm, no gene assigned.
- L-glutamate [extracellular space] <-> L-glutamate [periplasm]. L-glutamate diffusion extracellular to periplasm, no gene assigned.
- ATP [cytosol] + L-glutamate [periplasm] + H2O [cytosol] -> ADP [cytosol] + L-glutamate [cytosol] + H+ [cytosol] + phosphate [cytosol]. L-glutamate transport via ABC system, periplasmatic (EC 3.6.3.21), no gene assigned.
- L-glutamate [periplasm] + H+ [periplasm] <-> L-glutamate [cytosol] + H+ [cytosol]. L-glutamate transport via proton symport, reversible, periplasmatic, no gene assigned.
- L-glutamate [periplasm] + Sodium [periplasm] -> L-glutamate [cytosol] + Sodium [cytosol]. Major Facilitator (Mfs) Tcdb:2.A.18.6.3, periplasmatic, no gene assigned.
- Glycyl-L-asparagine [extracellular space] <-> Glycyl-L-asparagine [periplasm]. Glycyl-L-asparagine diffusion extracellular to periplasm, no gene assigned.
- ATP [cytosol] + Glycyl-L-asparagine [periplasm] + H2O [cytosol] -> ADP [cytosol] + Glycyl-L-asparagine [cytosol] + H+ [cytosol] + phosphate [cytosol]. Glycyl-L-asparagine transport via ABC system, periplasmatic, no gene assigned.